One subsystem of BL7 (wtscott31/megasphaera-mjr8396c-gem), a genome-scale metabolic model of an organism or community that the file does not name: 6 reactions and 2 genes.

reaction | equation | compartment | EC | gene rule | PMID
4-hydroxybenzaldehyde:NAD+ oxidoreductase | H2O + NAD + p-Hydroxybenzaldehyde <=> 2 H+ + NADH + 4-Hydroxybenzoate | cytosol | 1.2.1.28 | APHX01000023_1_130 or APHX01000023_1_75 | -
Benzaldehyde:NAD+ oxidoreductase | H2O + NAD + Benzaldehyde <=> 2 H+ + NADH + Benzoate | cytosol | 1.2.1.29 | APHX01000023_1_130 or APHX01000023_1_75 | -
p-Methylbenzaldehyde:NADP+ oxidoreductase | H2O + NADP + p-Tolualdehyde <=> 2 H+ + NADPH + Toluate | cytosol | 1.2.1.28 | - | -
rxn03934 | H2O + NADP + o-Tolualdehyde <=> 2 H+ + NADPH + o-Toluate | cytosol | 1.2.1.28 | - | -
rxn03935 | H2O + NADP + m-Tolualdehyde <=> 2 H+ + NADPH + m-toluate | cytosol | 1.2.1.28 | - | -
3-hydroxybenzaldehyde:NAD+ oxidoreductase | H2O + NAD + 3-Hydroxybenzaldehyde <=> 2 H+ + NADH + 3-Hydroxybenzoate | cytosol | 1.2.1.28 | APHX01000023_1_130 or APHX01000023_1_75 | -

Genes: APHX01000023_1_130, APHX01000023_1_75

Subsystem: toluene degradation to benzoate